Sulfur metabolism - Sulfurospirillum sp. hDNRA2
KEGG pathway sulh00920
Organism: Sulfurospirillum sp. hDNRA2 (Prokaryotes > Bacteria > Campylobacterota > Sulfurospirillum)
Genes are placed on KEGG's reference pathway by orthology. The organism may not use every step.
Only part of this genome's gene assignments is listed here.
Class: Metabolism > Energy metabolism

Sulfur is an essential element for life and the metabolism of organic sulfur compounds plays an important role in the global sulfur cycle. Sulfur occurs in various oxidation states ranging from +6 in sulfate to -2 in sulfide (H2S). Sulfate reduction can occur in both an energy consuming assimilatory pathway and an energy producing dissimilatory pathway. The assimilatory pathway, which is found in a wide range of organisms, produces reduced sulfur compounds for the biosynthesis of S-containing amino acids and does not lead to direct excretion of sulfide. In the dissimilatory pathway, which is restricted to obligatory anaerobic bacterial and archaeal lineages, sulfate (or sulfur) is the terminal electron acceptor of the respiratory chain producing large quantities of inorganic sulfide. Both pathways start from the activation of sulfate by reaction with ATP to form adenylyl sulfate (APS). In the assimilatory pathway APS is converted to 3'-phosphoadenylyl sulfate (PAPS) and then reduced to sulfite, and sulfite is further reduced to sulfide by the assimilatory sulfite reductase. In the dissimilatory pathway APS is directly reduced to sulfite, and sulfite is further reduced to sulfide by the dissimilatory sulfite reductase. The capacity for oxidation of sulfur is quite widespread among bacteria and archaea, comprising phototrophs and chemolithoautotrophs. The SOX (sulfur-oxidation) system is a well-known sulfur oxidation pathway and is found in both photosynthetic and non-photosynthetic sulfur-oxidizing bacteria. Green sulfur bacteria and purple sulfur bacteria carry out anoxygenic photosynthesis with reduced sulfur compounds such as sulfide and elemental sulfur, as well as thiosulfate (in some species with the SOX system), as the electron donor for photoautotrophic growth. In some chemolithoautotrophic sulfur oxidizers (such as Thiobacillus denitrificans), it has been suggested that dissimilatory sulfur reduction enzymes operate in the reverse direction, forming a sulfur oxidation pathway from sulfite to APS and then to sulfate.

Reactions:
* Sulfate <=> Adenylyl sulfate. ATP + Sulfate <=> Diphosphate + Adenylyl sulfate (R00529, EC 2.7.7.4). Catalysed by sulfate adenylyltransferase subunit 2: cysD (NL930_00775).
